# One carbon pool by folate - Streptomyces lydicus 103
KEGG pathway slc00670
Organism: Streptomyces lydicus 103 (Prokaryotes > Bacteria > Actinomycetota > Streptomyces)
Genes are placed on KEGG's reference pathway by orthology. The organism may not use every step.
Only part of this genome's gene assignments is listed here.
Class: Metabolism > Metabolism of cofactors and vitamins

Betaine biosynthesis, choline => betaine (module M00555, complete in this genome)
1) Choline => Betaine aldehyde. Choline + Oxygen <=> Betaine aldehyde + Hydrogen peroxide (R01022, EC 1.1.3.17). Catalysed by choline oxidase: SL103_14845, SL103_24015.
2) Betaine aldehyde => Betaine. Betaine aldehyde + NAD+ + H2O <=> Betaine + NADH + 2 H+ (R02565, EC 1.2.1.8). Catalysed by betaine-aldehyde dehydrogenase: SL103_14835, SL103_18430, SL103_24005, SL103_27685, SL103_27705, SL103_31580. Alternatively: Betaine aldehyde + NADP+ + H2O <=> Betaine + NADPH + 2 H+ (R02566, EC 1.2.1.8). Catalysed by betaine-aldehyde dehydrogenase: SL103_14835, SL103_18430, SL103_24005, SL103_27685, SL103_27705, SL103_31580. Alternatively: Betaine aldehyde + Oxygen + H2O <=> Betaine + Hydrogen peroxide (R08211, EC 1.1.3.17). Catalysed by choline oxidase: SL103_14845, SL103_24015.

Methionine degradation (module M00035, complete in this genome)
1) L-Methionine => S-Adenosyl-L-methionine. Orthophosphate + Diphosphate + S-Adenosyl-L-methionine <=> ATP + L-Methionine + H2O (R00177, EC 2.5.1.6). Catalysed by S-adenosylmethionine synthetase: SL103_12155.
2) S-Adenosyl-L-methionine => S-Adenosyl-L-homocysteine. S-Adenosyl-L-methionine + DNA cytosine <=> S-Adenosyl-L-homocysteine + 5-Methylcytosine in DNA (R04858, EC 2.1.1.37). Catalysed by DNA (cytosine-5)-methyltransferase 1: SL103_08285.
3) S-Adenosyl-L-homocysteine => L-Homocysteine. S-Adenosyl-L-homocysteine + H2O <=> Adenosine + L-Homocysteine (R00192, EC 3.13.2.1). Catalysed by adenosylhomocysteinase: SL103_04235.
4) L-Serine + L-Homocysteine => L-Cystathionine. L-Serine + L-Homocysteine <=> L-Cystathionine + H2O (R01290, EC 4.2.1.22). Catalysed by cystathionine beta-synthase: SL103_03895.

C1-unit interconversion, prokaryotes (module M00140, partly present)
1) Tetrahydrofolate <=> 5,10-Methylenetetrahydrofolate. 5,10-Methylenetetrahydrofolate + Glycine + H2O <=> Tetrahydrofolate + L-Serine (R00945, EC 2.1.2.1). Catalysed by glycine hydroxymethyltransferase: SL103_28565, SL103_29110, glyA (SL103_31480).
2) 5,10-Methylenetetrahydrofolate <=> 5,10-Methenyltetrahydrofolate. 5,10-Methylenetetrahydrofolate + NADP+ <=> 5,10-Methenyltetrahydrofolate + NADPH (R01220, EC 1.5.1.5). Catalysed by methylenetetrahydrofolate dehydrogenase (NADP+) / methenyltetrahydrofolate cyclohydrolase: SL103_14800, SL103_31630.
3) 5,10-Methenyltetrahydrofolate <=> 10-Formyltetrahydrofolate. 5,10-Methenyltetrahydrofolate + H2O <=> 10-Formyltetrahydrofolate + H+ (R01655, EC 3.5.4.9). Catalysed by methylenetetrahydrofolate dehydrogenase (NADP+) / methenyltetrahydrofolate cyclohydrolase: SL103_14800, SL103_31630.
4) 10-Formyltetrahydrofolate <=> Tetrahydrofolate. Reaction R00943.

Further reactions
* L-Cystathionine => L-Cysteine. L-Cystathionine + H2O <=> L-Cysteine + Ammonia + 2-Oxobutanoate (R01001, EC 4.4.1.1). Catalysed by cystathionine gamma-lyase: SL103_35390.
* Tetrahydrofolate + N,N-Dimethylglycine => 5,10-Methylenetetrahydrofolate + Sarcosine. N,N-Dimethylglycine + Tetrahydrofolate + Oxygen <=> Sarcosine + 5,10-Methylenetetrahydrofolate + Hydrogen peroxide (R01564, EC 1.5.3.10). Catalysed by dimethylglycine oxidase: SL103_14825.
* 5-Methyltetrahydrofolate <=> Tetrahydrofolate. 5-Methyltetrahydrofolate + L-Homocysteine <=> Tetrahydrofolate + L-Methionine (R00946, EC 2.1.1.13). Catalysed by 5-methyltetrahydrofolate--homocysteine methyltransferase: SL103_11225.
* Tetrahydrofolate <=> 5,10-Methylenetetrahydrofolate. [Protein]-S8-aminomethyldihydrolipoyllysine + Tetrahydrofolate <=> Dihydrolipoylprotein + 5,10-Methylenetetrahydrofolate + Ammonia (R04125, EC 2.1.2.10). Catalysed by glycine cleavage system T protein (aminomethyltransferase): SL103_28555.
* 5,10-Methylenetetrahydrofolate <=> Tetrahydrofolate. 5,10-Methylenetetrahydrofolate + dUMP + NADPH + H+ <=> Tetrahydrofolate + dTMP + NADP+ (R06613, EC 2.1.1.148). Catalysed by thymidylate synthase (FAD): SL103_27400.
* 5,10-Methylenetetrahydrofolate => 5-Methyltetrahydrofolate. 5-Methyltetrahydrofolate + NAD+ <=> 5,10-Methylenetetrahydrofolate + NADH + H+ (R07168, EC 1.5.1.54). Catalysed by methylenetetrahydrofolate reductase (NADH): SL103_08745.
* 5,10-Methenyltetrahydrofolate => Folinic acid. Folinic acid <=> 5,10-Methenyltetrahydrofolate + H2O (R02300, EC 2.1.2.10). Catalysed by glycine cleavage system T protein (aminomethyltransferase): SL103_28555.
* 5,10-Methenyltetrahydrofolate => Tetrahydrofolate. 5'-Phosphoribosylglycinamide + 5,10-Methenyltetrahydrofolate + H2O <=> 5'-Phosphoribosyl-N-formylglycinamide + Tetrahydrofolate (R04326, EC 2.1.2.2). Catalysed by phosphoribosylglycinamide formyltransferase 1: SL103_31650.
* 10-Formyltetrahydrofolate => Tetrahydrofolate. 10-Formyltetrahydrofolate + H2O <=> Formate + Tetrahydrofolate (R00944, EC 3.5.1.10). Catalysed by formyltetrahydrofolate deformylase: SL103_16875, SL103_31880.
* 10-Formyltetrahydrofolate <=> Tetrahydrofolate. 10-Formyltetrahydrofolate + 5'-Phosphoribosylglycinamide <=> Tetrahydrofolate + 5'-Phosphoribosyl-N-formylglycinamide (R04325, EC 2.1.2.2). Catalysed by phosphoribosylglycinamide formyltransferase 1: SL103_31650.
* 10-Formyltetrahydrofolate <=> Tetrahydrofolate. 10-Formyltetrahydrofolate + 1-(5'-Phosphoribosyl)-5-amino-4-imidazolecarboxamide <=> Tetrahydrofolate + 1-(5'-Phosphoribosyl)-5-formamido-4-imidazolecarboxamide (R04560, EC 2.1.2.3). Catalysed by phosphoribosylaminoimidazolecarboxamide formyltransferase / IMP cyclohydrolase: SL103_31645.
* L-Homocysteine => L-Methionine. S-Methyl-L-methionine + L-Homocysteine <=> 2 L-Methionine (R11063, EC 2.1.1.10). Catalysed by homocysteine S-methyltransferase: SL103_22895.

Other genes on the map
* SL103_13790: glycine cleavage system P protein (glycine dehydrogenase) [K00281; EC 1.4.4.2]
* SL103_08380: dihydrolipoyl dehydrogenase [K00382; EC 1.8.1.4]
* SL103_28560: glycine cleavage system H protein [K02437]

Modules complete in this genome
* Methionine degradation (M00035)
* Cysteine biosynthesis, homocysteine + serine => cysteine (M00338)
* Betaine biosynthesis, choline => betaine (M00555)
* Glycine cleavage system (M00621)
